Cardiolipin Biosynthesis CL(18:1(11Z)/18:1(11Z)/18:1(11Z)/22:0) (SMP0081744, PW082760)

Organism: Arabidopsis thaliana
Category: Metabolite Pathway / Metabolic

Description:
Cardiolipin (CL) is an important component of the inner mitochondrial membrane, and it is essential for the optimal function of numerous enzymes that are involved in mitochondrial energy metabolism (Wikipedia). Cardiolipin biosynthesis occurs mainly in the mitochondria. All membrane-localized enzymes are coloured dark green in the image. First, dihydroxyacetone phosphate (or glycerone phosphate) from glycolysis is used by the chloroplastic enzyme glycerol-3-phosphate dehydrogenase [NAD(+)] to synthesize sn-glycerol 3-phosphate. Second, the mitochondrial enzyme glycerol-3-phosphate acyltransferase esterifies an acyl-group to the sn-1 position of sn-glycerol 3-phosphate to form 1-acyl-sn-glycerol 3-phosphate (lysophosphatidic acid or LPA). Third, the enzyme 1-acyl-sn-glycerol-3-phosphate acyltransferase converts LPA into phosphatidic acid (PA or 1,2-diacyl-sn-glycerol 3-phosphate) by esterifying an acyl-group to the sn-2 position of the glycerol backbone. PA is then transferred to the inner mitochondrial membrane to continue cardiolipin synthesis. Fourth, magnesium-dependent phosphatidate cytidylyltransferase catalyzes the conversion of PA into CDP-diacylglycerol. Fifth, CDP-diacylglycerol--glycerol-3-phosphate 3-phosphatidyltransferase synthesizes phosphatidylglycerophosphate (PGP). Sixth, phosphatidylglycerophosphatase and protein-tyrosine phosphatase dephosphorylates PGP to form phosphatidylglycerol (PG). Last, cardiolipin synthase catalyzes the synthesis of cardiolipin by transferring a phosphatidyl group from a second CDP-diacylglycerol to PG. It requires a divalent metal cation cofactor.

Proteins:
Cardiolipin synthase (CMP-forming), mitochondrial (CLS, Q93YW7); Phosphatidate cytidylyltransferase 1 (CDS1, O04928); 1-acyl-sn-glycerol-3-phosphate acyltransferase 3 (LPAT3, Q9SYC8); Putative dual specificity protein phosphatase DSP8 (AT2G35680, Q9ZQP1); glycerol-3-phosphate acyltransferase 1 (GPAT1, Q9SHJ5); CDP-diacylglycerol--glycerol-3-phosphate 3-phosphatidyltransferase 1, chloroplastic (PGP1, O80952); Glycerol-3-phosphate dehydrogenase [NAD(+)] 1, chloroplastic (DHAPRD, Q9SCX9)

Metabolites:
CDP-DG(18:1(11Z)/18:1(11Z)); CDP-DG(18:1(11Z)/22:0); CL(18:1(11Z)/18:1(11Z)/18:1(11Z)/22:0); Coenzyme A; Cytidine monophosphate; Cytidine triphosphate; Dihydroxyacetone phosphate; Glycerol 3-phosphate; Hydrogen Ion; LPA(18:1(11Z)/0:0); NAD; NADH; PA(18:1(11Z)/18:1(11Z)); PG(18:1(11Z)/18:1(11Z)); PGP(18:1(11Z)/18:1(11Z)); Phosphate; Pyrophosphate; Water; cis-Vaccenoyl-CoA

Reactions:
1. NADH + Dihydroxyacetone phosphate + Hydrogen Ion => NAD + Glycerol 3-phosphate; catalyst: Glycerol-3-phosphate dehydrogenase [NAD(+)], chloroplastic (DHAPRD)
2. Glycerol 3-phosphate + cis-Vaccenoyl-CoA => Coenzyme A + LPA(18:1(11Z)/0:0); catalyst: glycerol-3-phosphate acyltransferase 1 (GPAT1)
3. LPA(18:1(11Z)/0:0) + cis-Vaccenoyl-CoA => Coenzyme A + PA(18:1(11Z)/18:1(11Z)); catalyst: 1-acyl-sn-glycerol-3-phosphate acyltransferase 3 (LPAT3)
4. Transport: PA(18:1(11Z)/18:1(11Z)) [Mitochondrial Outer Membrane] => PA(18:1(11Z)/18:1(11Z)) [Mitochondrial Inner Membrane]
5. Cytidine triphosphate + PA(18:1(11Z)/18:1(11Z)) => Pyrophosphate + CDP-DG(18:1(11Z)/18:1(11Z)); catalyst: Phosphatidate cytidylyltransferase 1 (CDS1); EC 2.7.7.41
6. CDP-DG(18:1(11Z)/18:1(11Z)) + Glycerol 3-phosphate => Cytidine monophosphate + PGP(18:1(11Z)/18:1(11Z)); catalyst: CDP-diacylglycerol--glycerol-3-phosphate 3-phosphatidyltransferase 1, chloroplastic (PGP1); EC 2.7.8.5
7. Water + PGP(18:1(11Z)/18:1(11Z)) => Phosphate + PG(18:1(11Z)/18:1(11Z)); catalyst: Putative dual specificity protein phosphatase DSP8 (AT2G35680)
8. CDP-DG(18:1(11Z)/22:0) + PG(18:1(11Z)/18:1(11Z)) => Cytidine monophosphate + CL(18:1(11Z)/18:1(11Z)/18:1(11Z)/22:0); catalyst: Cardiolipin synthase (CMP-forming), mitochondrial (CLS)

Linked pathways:
Glycolysis via Dihydroxyacetone phosphate

References:
PMID 22409430, PMID 22303259, PMID 9628582, PMID 27862469, PMID 14593172, PMID 12897259, PMID 11130712, PMID 14993207, PMID 9085581, PMID 12068104, PMID 10617197